Terpenoid backbone biosynthesis in Haemophilus influenzae PittGG
Subsystem of 374931.10 (emmamglass/PATHGENN), a genome-scale metabolic model of Haemophilus influenzae PittGG. It holds 10 reactions and 10 genes.
The model file names no subsystems; reactions are grouped by the subsystem or pathway that their identifiers have in BiGG, VMH, KEGG or MetaCyc, so a group may be only a fragment of its pathway.
The model names genes by KEGG entries, such as hiq:CGSHiGG_10080. These are probably homologs, not this organism's own genes.

reaction | equation | compartment | EC | gene rule | PMID
rxn27525_c: Cdp-Me Kinase | 4--cytidine5-diphospho-2-C-methyl-D-erythritol + ATP <=> 2-phospho-4--cytidine5-diphospho-2-C-methyl-D-erythritol + ADP + H+ | cytosol | 2.7.1.148 | hiq:CGSHiGG_10080 | -
rxn19646_c: 1-Deoxy-D-xylulose-5-phosphate isomeroreductase | 2-C-methyl-D-erythritol4-phosphate + NADP <=> NADPH + H+ + 1-deoxy-D-xylulose5-phosphate | cytosol | 1.1.1.267 | hiq:CGSHiGG_07530 | -
rxn28646_c: 2-C-methyl-D-erythritol 2,4-cyclodiphosphate synthase | 2-C-methyl-D-erythritol2-4-cyclodiphosphate + CMP => 2-phospho-4--cytidine5-diphospho-2-C-methyl-D-erythritol | cytosol | 4.6.1.12 | hiq:CGSHiGG_06630 | -
rxn32619_c: (E)-4-hydroxy-3-methylbut-2-en-1-yl-diphosphate:oxidized ferredoxin | 2 H+ + 2-C-methyl-D-erythritol2-4-cyclodiphosphate + 2 Reducedferredoxin <=> H2O + 1-Hydroxy-2-methyl-2-butenyl 4-diphosphate + 2 Oxidizedferredoxin | cytosol | 1.17.7.1 | hiq:CGSHiGG_04650 | -
rxn26481_c: (E)-4-hydroxy-3-methylbut-2-en-1-yl diphosphate reductase | 1-Hydroxy-2-methyl-2-butenyl 4-diphosphate + NADH + H+ => H2O + NAD + DMAPP | cytosol | 1.17.1.2 | sth:STH1670 or hiq:CGSHiGG_08635 | -
rxn38135_c: (2E,6E)-farnesyl diphosphate synthetase | DMAPP + Isopentenyldiphosphate => PPi + H+ + Geranyldiphosphate | cytosol | 2.5.1.1 | hiq:CGSHiGG_01075 | -
rxn38104_c: (2E,6E)-farnesyl diphosphate synthase | Isopentenyldiphosphate + Geranyldiphosphate => Farnesyldiphosphate + PPi + H+ | cytosol | 2.5.1.10 | hiq:CGSHiGG_01075 | -
rxn09037_c: (2E,6E)-Farnesyl-Diphosphate:Isopentenyl-Diphosphate Farnesyltranstransferase (Adding 5 Isopentenyl Units) | 5 Isopentenyldiphosphate + Farnesyldiphosphate => Farnesylfarnesylgeraniol + 5 PPi + 5 H+ | cytosol | 2.5.1.90 | hit:NTHI1044 | -
rxn19956_c: (E)-4-hydroxy-3-methylbut-2-en-1-yl diphosphate reductase | NADPH + H+ + 1-Hydroxy-2-methyl-2-butenyl 4-diphosphate => H2O + NADP + Isopentenyldiphosphate | cytosol | 1.17.1.2 | sth:STH1670 or hiq:CGSHiGG_08635 | -
rxn32376_c: Di-Trans,Poly-Cis-Decaprenyl-Diphosphate:Isopentenyl-Diphosphate | trans,trans,cis-Geranylgeranyl diphosphate + 7 Isopentenyldiphosphate => Bactoprenyl diphosphate + 7 PPi + 7 H+ | cytosol | 2.5.1.31 | hin:HI0920 or hif:HIBPF_13910 | -

Genes: hiq:CGSHiGG_10080, hiq:CGSHiGG_01075, hiq:CGSHiGG_07530, hiq:CGSHiGG_06630, hin:HI0920, hif:HIBPF_13910, sth:STH1670, hiq:CGSHiGG_08635, hit:NTHI1044, hiq:CGSHiGG_04650